One subsystem of AGORA2 Helicobacter pylori Hp P 16, a genome-scale metabolic model of Helicobacter pylori Hp P 16, version 2.01: 4 reactions and 1 gene.
Reactions are grouped by the subsystem they have in other AGORA2 strains.

1. GD1b synthase
   CMP-N-acetyl-beta-neuraminate(2-) + ganglioside GM1 ⇌ CMP + GD1b + H+  (cytoplasm)
   Genes: AYS05_RS02810

2. GD2 synthase
   N-Acetyl-D-galactosaminyl-1,4-beta-N-acetylneuraminyl-2,3-alpha-D- galactosyl-1,4-beta-D-glucosylceramide + CMP-N-acetyl-beta-neuraminate(2-) ⇌ CMP + GD2 + H+  (cytoplasm)
   Genes: AYS05_RS02810

3. GQ1 synthase
   CMP-N-acetyl-beta-neuraminate(2-) + GT1a ⇌ CMP + GQ1 + H+  (cytoplasm)
   Genes: AYS05_RS02810

4. GT1b synthase
   CMP-N-acetyl-beta-neuraminate(2-) + N-acetylneuraminosyl-D-galactosyl-N-acetyl-D-galactosaminyl-(N-acetylneuraminosyl)-D-galactosyl-D-glucosylceramide dianion ⇌ CMP + GT1b + H+  (cytoplasm)
   Genes: AYS05_RS02810

Subsystem: O-glycan degradation